1232444.0 (lanl/friendlyNets): Propanoate metabolism
Organism: Clostridiales bacterium VE202-15
7 reactions and 13 genes.
The model file names no subsystems; reactions are grouped by the subsystem or pathway that their identifiers have in BiGG, VMH, KEGG or MetaCyc, so a group may be only a fragment of its pathway.

1. (S)-methylmalonyl-CoA carboxy-lyase (propanoyl-CoA-forming) (rxn00672_c0), EC 4.1.1.41, 4.1.1.94, 7.2.4.3
   D-methylmalonyl-CoA + H+ -> Propionyl-CoA + CO2  (cytosol)
   Genes: MCX7951969.1

2. propanoyl-CoA:formate C-propanoyltransferase (rxn04794_c0), EC 2.3.1.-, 2.3.1.54
   CoA + 2-Oxobutyrate <-> Formate + Propionyl-CoA  (cytosol)
   Genes: MCX7950646.1

3. propanoyl-CoA:phosphate propanoyltransferase (rxn00670_c0), EC 2.3.1.-, 2.3.1.222, 2.3.1.8
   Phosphate + Propionyl-CoA <-> Propionyl phosphate + CoA  (cytosol)
   Genes: MCX7951740.1

4. glycerone-phosphate phosphate-lyase (methylglyoxal-forming) (rxn00748_c0), EC 4.2.3.3
   Glycerone-phosphate -> Phosphate + 2-Oxopropanal  (cytosol)
   Genes: MCX7951321.1

5. Propane-1,3-diol:NAD+ 1-oxidoreductase (rxn01710_c0), EC 1.1.1.1, 1.1.1.202
   Propanal + NADH + H+ <-> Optal + NAD  (cytosol)
   Genes: MCX7950386.1 or MCX7951490.1 or MCX7950513.1 or MCX7950406.1

6. Acetoacetyl-CoA:acetate CoA-transferase (rxn00990_c0), EC 2.8.3.-, 2.8.3.8
   Acetate + Acetoacetyl-CoA <-> Acetyl-CoA + Acetoacetate  (cytosol)
   Genes: MCX7950575.1 or MCX7950574.1

7. 2-oxobutanoate:ferredoxin 2-oxidoreductase (CoA-propanoylating) (rxn14178_c0), EC 1.2.7.1, 1.2.7.2
   CoA + 2-Oxobutyrate + 2 Oxidizedferredoxin -> CO2 + H+ + Propionyl-CoA + 2 Reducedferredoxin  (cytosol)
   Genes: MCX7951379.1 or MCX7951378.1 or MCX7951377.1